KBase model GCF_001456315.1: Pantothenate and CoA biosynthesis
Organism: Xylella fastidiosa
11 reactions and 8 genes.
The model file names no subsystems; reactions are grouped by the subsystem or pathway that their identifiers have in BiGG, VMH, KEGG or MetaCyc, so a group may be only a fragment of its pathway.

- ATP + PAN <=> ADP + H+ + 4-phosphopantothenate in the cytosol. ATP:pantothenate 4'-phosphotransferase (EC 2.7.1.33), encoded by XFHB_RS06785 and XFHB_RS07480.
- CTP + L-Cysteine + 4-phosphopantothenate => PPi + CMP + 2 H+ + (R)-4'-Phosphopantothenoyl-L-cysteine in the cytosol. (R)-4'-Phosphopantothenate:L-cysteine ligase (EC 6.3.2.5), encoded by XFHB_RS00645.
- H+ + (R)-4'-Phosphopantothenoyl-L-cysteine => CO2 + Phosphopantetheine in the cytosol. N-[(R)-4'-Phosphopantothenoyl]-L-cysteine carboxy-lyase (EC 4.1.1.36), encoded by XFHB_RS00645.
- ATP + Phosphopantetheine <=> PPi + Dephospho-CoA in the cytosol. ATP:pantetheine-4'-phosphate adenylyltransferase (EC 2.7.7.3), encoded by XFHB_RS11190.
- ATP + Dephospho-CoA => ADP + CoA + H+ in the cytosol. ATP:dephospho-CoA 3'-phosphotransferase (EC 2.7.1.24), encoded by XFHB_RS12610.
- ATP + L-Cysteine + 4-phosphopantothenate => PPi + AMP + 2 H+ + (R)-4'-Phosphopantothenoyl-L-cysteine in the cytosol. (R)-4'-Phosphopantothenate:L-cysteine ligase (EC 6.3.2.5, 6.3.2.51), encoded by XFHB_RS00645.
- NADP + Pantoate <=> NADPH + H+ + 2-Dehydropantoate in the cytosol. (R)-Pantoate:NADP+ 2-oxidoreductase (EC 1.1.1.169), encoded by XFHB_RS06630.
- H2O + 3-Methyl-2-oxobutanoate + 5-10-Methylenetetrahydrofolate <=> Tetrahydrofolate + 2-Dehydropantoate in the cytosol. 5,10-Methylenetetrahydrofolate:3-methyl-2-oxobutanoate hydroxymethyltransferase (EC 2.1.2.11), encoded by XFHB_RS01010.
- NADPH + H+ + ALCTT <=> NADP + 2,3-Dihydroxy-isovalerate in the cytosol. 2,3-Dihydroxy-3-methylbutanoate:NADP+ oxidoreductase (isomerizing) (EC 1.1.1.86), encoded by XFHB_RS06630.
- 2,3-Dihydroxy-isovalerate => H2O + 3-Methyl-2-oxobutanoate in the cytosol. 2,3-Dihydroxy-3-methylbutanoate hydro-lyase (EC 4.2.1.9), encoded by XFHB_RS00410.
- CoA + apo-ACP => Adenosine 3-5-bisphosphate + ACP in the cytosol. CoA:apo-[acyl-carrier-protein] pantetheinephosphotransferase (EC 2.7.8.-, 2.7.8.7), no gene assigned.